One subsystem of 2702.164 (emmamglass/bacterialvaginosis_interactions), a genome-scale metabolic model of Gardnerella vaginalis: 20 reactions and 2 genes.
The model file names no subsystems; reactions are grouped by the subsystem or pathway that their identifiers have in BiGG, VMH, KEGG or MetaCyc, so a group may be only a fragment of its pathway.
Gene identifiers with a prefix, such as gvg:HMPREF0421_20841, appear to be sequence matches in KEGG and can belong to other species.

- Chloral hydrate + NADH + H+ <=> Trichloroethanol + H2O + NAD in the cytosol. Trichloroethanol:NAD+ oxidoreductase (EC 1.1.1.1), encoded by gvg:HMPREF0421_20841.
- 2,3-Epoxyaflatoxin B1 + GSH <=> Aflatoxin B1exo-8,9-epoxide-GSH in the cytosol. glutathione-S-transferase (EC 2.5.1.18), encoded by abs:AZOBR_p1130155.
- 2,2-Dichlorooxirane + GSH <=> 2-(S-Glutathionyl)acetyl chloride + H+ + Cl- in the cytosol. 1,1-Dichloroethylene-Epoxide:Glutathione S-(Chloroepoxyethyl)Transferase [2-(S-Glutathionyl)Acetyl-Chloride-Forming] (EC 2.5.1.18), encoded by abs:AZOBR_p1130155.
- TCE + GSH <=> DCVG + H+ + Cl- in the cytosol. Trichloroethene:Glutathione S-(1,2-Dichlorovinyl)Transferase (EC 2.5.1.18), encoded by abs:AZOBR_p1130155.
- GSH + 2-(S-Glutathionyl)acetyl chloride <=> 2-(S-Glutathionyl)acetyl glutathione + H+ + Cl- in the cytosol. 2-(S-Glutathionyl)Acetyl-Chloride:Glutathione 2-(S-Glutathionyl)Acetyltransferase (EC 2.5.1.18), encoded by abs:AZOBR_p1130155.
- Chloroacetyl chloride + GSH <=> S-(2-Chloroacetyl)glutathione + H+ + Cl- in the cytosol. Chloroacetyl-Chloride:Glutathione S-Chloroacetyltransferase (EC 2.5.1.18), encoded by abs:AZOBR_p1130155.
- 1-Nitronaphthalene-5,6-oxide + GSH <=> 1-Nitro-5-hydroxy-6-glutathionyl-5,6-dihydronaphthalene in the cytosol. 1-Nitro-5-Hydroxy-6-Glutathionyl-5,6-Dihydronaphthalene Glutathione-Lyase (Epoxide-Forming) (EC 2.5.1.18), encoded by abs:AZOBR_p1130155.
- 1-Nitronaphthalene-7,8-oxide + GSH <=> 1-Nitro-7-hydroxy-8-glutathionyl-7,8-dihydronaphthalene in the cytosol. 1-Nitro-7-Hydroxy-8-Glutathionyl-7,8-Dihydronaphthalene Glutathione-Lyase (Epoxide-Forming) (EC 2.5.1.18), encoded by abs:AZOBR_p1130155.
- Bromobenzene-2,3-oxide + GSH <=> 2,3-Dihydro-2-S-glutathionyl-3-hydroxy bromobenzene in the cytosol. 2,3-Dihydro-2-S-Glutathionyl-3-Hydroxy Bromobenzene Glutathione-Lyase (Epoxide-Forming) (EC 2.5.1.18), encoded by abs:AZOBR_p1130155.
- Benzo[a]pyrene-cis-7,8-dihydrodiol + GSH <=> 7,8-Dihydro-7-hydroxy-8-S-glutathionyl-benzo[a]pyrene + H2O in the cytosol. 7,8-dihydro-7-hydroxy-8-S-glutathionyl-benzo[a]pyrene hydrolase (EC 2.5.1.18), encoded by abs:AZOBR_p1130155.
- (1S,2R)-Naphthalene epoxide + GSH <=> (1S)-Hydroxy-(2S)-glutathionyl-1,2-dihydronaphthalene in the cytosol. (1S)-Hydroxy-(2S)-Glutathionyl-1,2-Dihydronaphthalene Glutathione-Lyase (Epoxide-Forming) (EC 2.5.1.18), encoded by abs:AZOBR_p1130155.
- 2,2-Dichloroacetaldehyde + GSH <=> S-(2,2-Dichloro-1-hydroxy)ethyl glutathione in the cytosol. S-(2,2-Dichloro-1-Hydroxy)Ethyl-Glutathione 2,2-Dichloroacetaldehyde-Lyase (Glutathione-Forming) (EC 2.5.1.18), encoded by abs:AZOBR_p1130155.
- Benzo[a]pyrene-4,5-oxide + GSH <=> 4,5-Dihydro-4-hydroxy-5-S-glutathionyl-benzo[a]pyrene in the cytosol. 4,5-Dihydro-4-Hydroxy-5-S-Glutathionyl-Benzo[A]Pyrene Glutathione-Lyase (Epoxide-Forming) (EC 2.5.1.18), encoded by abs:AZOBR_p1130155.
- 2-Bromoacetaldehyde + GSH <=> HBr + S-(Formylmethyl)glutathione + H+ in the cytosol. 2-Bromoacetaldehyde:Glutathione S-(Formylmethyl)Transferase (EC 2.5.1.18), encoded by abs:AZOBR_p1130155.
- 1,2-Dibromoethane + GSH <=> Glutathione episulfonium ion + H+ + 2 HBr in the cytosol. 1,2-Dibromoethane:Glutathione Ethylenetransferase (EC 2.5.1.18), encoded by abs:AZOBR_p1130155.
- GSH + (1S,2R)-Naphthalene epoxide <=> (1R)-Glutathionyl-(2R)-hydroxy-1,2-dihydronaphthalene in the cytosol. (1R)-Glutathionyl-(2R)-Hydroxy-1,2-Dihydronaphthalene Glutathione-Lyase (Epoxide-Forming) (EC 2.5.1.18), encoded by abs:AZOBR_p1130155.
- Bromobenzene-3,4-oxide + GSH <=> 3,4-Dihydro-3-hydroxy-4-S-glutathionyl bromobenzene in the cytosol. 3,4-Dihydro-3-Hydroxy-4-S-Glutathionyl Bromobenzene Glutathione-Lyase (Epoxide-Forming) (EC 2.5.1.18), encoded by abs:AZOBR_p1130155.
- GSH + 1-Nitronaphthalene-5,6-oxide <=> 1-Nitro-5-glutathionyl-6-hydroxy-5,6-dihydronaphthalene in the cytosol. 1-Nitro-5-Glutathionyl-6-Hydroxy-5,6-Dihydronaphthalene Glutathione-Lyase (Epoxide-Forming) (EC 2.5.1.18), encoded by abs:AZOBR_p1130155.
- (1R,2S)-Naphthalene epoxide + GSH <=> (1R)-Hydroxy-(2R)-glutathionyl-1,2-dihydronaphthalene in the cytosol. (1R)-Hydroxy-(2R)-Glutathionyl-1,2-Dihydronaphthalene Glutathione-Lyase (Epoxide-Forming) (EC 2.5.1.18), encoded by abs:AZOBR_p1130155.
- GSH + 1-Nitronaphthalene-7,8-oxide <=> 1-Nitro-7-glutathionyl-8-hydroxy-7,8-dihydronaphthalene in the cytosol. 1-Nitro-7-Glutathionyl-8-Hydroxy-7,8-Dihydronaphthalene Glutathione-Lyase (Epoxide-Forming) (EC 2.5.1.18), encoded by abs:AZOBR_p1130155.

Genes: gvg:HMPREF0421_20841, abs:AZOBR_p1130155

Subsystem: Metabolism of xenobiotics by cytochrome P450